One subsystem of AGORA2 Streptococcus agalactiae CCUG 29376, a genome-scale metabolic model of Streptococcus agalactiae CCUG 29376, version 2.01: 19 reactions and 12 genes.

- Water + Sucrose 6-phosphate => D-Fructose + D-Glucose 6-phosphate in the cytosol. beta-fructofuranosidase (EC 3.2.1.26), no gene assigned.
- ADP alpha-D-glucoside(2-) => ADP + Glycogen + proton in the cytosol. glycogen synthase (ADPGlc) (EC 2.4.1.21), encoded by SAG0055_RS119435.
- Glycogen + hydrogenphosphate => D-Glucose 1-phosphate in the cytosol. glycogen phosphorylase, encoded by SAG0055_RS121130 or glgP.
- 3-Phospho-D-glyceroyl phosphate + D-Glucose 1-phosphate => 3-Phospho-D-glycerate + Alpha-D-Glucose 1,6-bisphosphate in the cytosol. 3 phospho D glyceroyl phosphate alpha D glucose 1 phosphate 6 phosphotransferase, encoded by SAG0055_RS119155.
- 2 D-Glucose 1-phosphate + proton => Alpha-D-Glucose 1,6-bisphosphate + D-glucose in the cytosol. D Glucose 1 phosphate D glucose 1 phosphate 6 phosphotransferase irreversible, encoded by WP_001062640.1.
- 2 Sucrose <=> 1F-beta-D-Fructosylsucrose + D-glucose in the cytosol. Sucrose:sucrose 1F-beta-D-fructosyltransferase, encoded by SAG0055_RS115375 or QOR44_RS01680.
- maltopentaose + hydrogenphosphate <=> D-Glucose 1-phosphate + Maltotetraose in the cytosol. Maltodextrin phosphorylase (maltopentaose) (EC 2.4.1.1), encoded by glgP or SAG0055_RS121130.
- Maltohexaose + hydrogenphosphate <=> D-Glucose 1-phosphate + maltopentaose in the cytosol. Maltodextrin phosphorylase (maltohexaose) (EC 2.4.1.1), encoded by glgP or SAG0055_RS121130.
- maltoheptaose + hydrogenphosphate <=> D-Glucose 1-phosphate + Maltohexaose in the cytosol. Maltodextrin phosphorylase (maltoheptaose) (EC 2.4.1.1), encoded by SAG0055_RS121130 or glgP.
- Maltose + Maltohexaose => D-glucose + maltoheptaose in the cytosol. Amylomaltase (maltohexaose) (EC 2.4.1.25), encoded by SAG0055_RS121125.
- Maltose + maltopentaose => D-glucose + Maltohexaose in the cytosol. Amylomaltase (maltopentaose) (EC 2.4.1.25), encoded by SAG0055_RS121125.
- Maltose + Maltotetraose => D-glucose + maltopentaose in the cytosol. Amylomaltase (maltotetraose) (EC 2.4.1.25), encoded by SAG0055_RS121125.
- Water + Maltose 6-phosphate => D-Glucose 6-phosphate + D-glucose in the cytosol. maltose-6-phosphate hydrolase (EC 3.2.1.122), no gene assigned.
- Water + maltotriose => D-glucose + Maltose in the cytosol. Maltodextrin Glucosidase (Maltotriose) (EC 3.2.1.20), no gene assigned.
- Maltose + maltotriose => D-glucose + Maltotetraose in the cytosol. Amylomaltase (maltotriose) (EC 2.4.1.25), encoded by SAG0055_RS121125.
- Acetyl-CoA + Maltose <=> Acetyl-maltose + Coenzyme A in the cytosol. maltose O-acetyltransferase (EC 2.3.1.79), encoded by SAG0055_RS117995.
- 399 Water + pullulan (n=1200 repeat units, alpha-1,4 and alph-1,6 bounds) => 400 maltotriose in the extracellular space. pullulane hydrolysis by alpha-1,6 pullulanase and alpha-amylase (EC 3.2.1.41), no gene assigned.
- Water + alpha,alpha-Trehalose 6-phosphate => D-Glucose 6-phosphate + D-glucose in the cytosol. trehalose-6-phosphate hydrolase (EC 3.2.1.93), encoded by SAG0055_RS112260.
- Water + Trehalose => 2 D-glucose in the cytosol. Alpha, Alpha-Trehalase (EC 3.2.1.28), encoded by SAG0055_RS117510 or WP_000966715.1.

Subsystem: Starch and sucrose metabolism